YL27 (AGStecher/OMM12-Resource): ethylene glycol biosynthesis (engineered)
Organism: an organism or community that the file does not name
4 reactions and 3 genes.

1. Ethanol:NADP+ oxidoreductase, EC 1.1.1.2
   NADP + Ethanol <-> H+ + NADPH + Acetaldehyde  (cytosol)
   Genes: QQR07947_1 or QQR09099_1

2. Glycerol:NADP+ oxidoreductase, EC 1.1.1.2
   NADP + Glycerol <-> H+ + NADPH + D-Glyceraldehyde  (cytosol)
   Genes: QQR07947_1 or QQR09098_1 or QQR09099_1

3. indole-3-ethanol:NADP+ oxidoreductase, EC 1.1.1.2
   NADP + Tryptophol <-> H+ + NADPH + Indoleacetaldehyde  (cytosol)
   Genes: QQR07947_1 or QQR09099_1

4. 6-Hydroxyhexanoate:NADP+ oxidoreductase, EC 1.1.1.2
   NADP + 6-Hydroxyhexanoate <-> H+ + NADPH + 6-Oxohexanoate  (cytosol)
   Genes: QQR07947_1 or QQR09099_1